AGORA2 Erysipelotrichaceae nov ERR1204057: Citric acid cycle
Organism: Erysipelotrichaceae nov ERR1204057
12 reactions and 9 genes.

1. aconitase (half-reaction A, Citrate hydro-lyase), EC 4.2.1.3
   Citrate <=> cis-Aconitate + Water  (cytosol)
   Genes: ERR1204057.contigs.RAST.CDS.1467 and unknown gene

2. aconitase (half-reaction B, Isocitrate hydro-lyase), EC 4.2.1.3
   cis-Aconitate + Water <=> Isocitrate  (cytosol)
   Genes: ERR1204057.contigs.RAST.CDS.1467 and unknown gene

3. isocitrate dehydrogenase NAD, EC 1.1.1.41
   Isocitrate + Nicotinamide adenine dinucleotide <=> 2-Oxoglutarate + Carbon dioxide + Nicotinamide adenine dinucleotide - reduced  (cytosol)
   Genes: ERR1204057.contigs.RAST.CDS.1468

4. Oxaloacetate synthase, reversible, EC 2.3.3.1, 2.3.3.3, 4.1.3.7
   Citrate + Coenzyme A + proton <=> Acetyl-CoA + Water + Oxaloacetate  (cytosol)
   Genes: ERR1204057.contigs.RAST.CDS.959

5. phosphoenolpyruvate carboxykinase, EC 4.1.1.49
   ATP + Oxaloacetate <=> ADP + Carbon dioxide + Phosphoenolpyruvate  (cytosol)
   Genes: ERR1204057.contigs.RAST.CDS.1525 or ERR1204057.contigs.RAST.CDS.316

6. succinate dehyrdogenase, EC 1.3.99.1
   Flavin adenine dinucleotide reduced + Ubiquinone-8 <=> Flavin adenine dinucleotide oxidized + Ubiquinol-8  (cytosol)
   Genes: ERR1204057.contigs.RAST.CDS.1630 and ERR1204057.contigs.RAST.CDS.1631

7. fumarate reductase, EC 1.3.99.1
   Fumarate + Menaquinol 8 => Menaquinone 8 + Succinate  (cytosol)
   Genes: ERR1204057.contigs.RAST.CDS.1630 or (ERR1204057.contigs.RAST.CDS.1630 and ERR1204057.contigs.RAST.CDS.1631)

8. succinate dehydrogenase, EC 1.3.5.2
   Flavin adenine dinucleotide oxidized + Succinate <=> Flavin adenine dinucleotide reduced + Fumarate  (cytosol)
   Genes: ERR1204057.contigs.RAST.CDS.1630 and unknown gene and ERR1204057.contigs.RAST.CDS.1631

9. fumarate reductase, EC 1.3.99.1
   2-Demethylmenaquinol 8 + Fumarate => 2-Demethylmenaquinone 8 + Succinate  (cytosol)
   Genes: ERR1204057.contigs.RAST.CDS.1630 or (ERR1204057.contigs.RAST.CDS.1630 and ERR1204057.contigs.RAST.CDS.1631)

10. succinate dehydrogenase (irreversible), EC 1.3.5.2
   Ubiquinone-8 + Succinate => Fumarate + Ubiquinol-8  (cytosol)
   Genes: ERR1204057.contigs.RAST.CDS.1630 or (ERR1204057.contigs.RAST.CDS.1631 and ERR1204057.contigs.RAST.CDS.1630)

11. fumarate reductase, EC 1.3.99.1
   Fumarate + Ubiquinol-8 => Ubiquinone-8 + Succinate  (cytosol)

12. Fumarase, EC 4.2.1.2
   Fumarate + Water <=> L-malate  (cytosol)
   Genes: ERR1204057.contigs.RAST.CDS.384 or ERR1204057.contigs.RAST.CDS.385